One subsystem of 698737.3 (emmamglass/PATHGENN), a genome-scale metabolic model of Staphylococcus lugdunensis HKU09-01: 4 reactions and 6 genes.
The model file names no subsystems; reactions are grouped by the subsystem or pathway that their identifiers have in BiGG, VMH, KEGG or MetaCyc, so a group may be only a fragment of its pathway.
Identifiers like slg:SLGD_01498 are KEGG genes, often of other species, which seem to stand in for this genome's matching genes.

1. Benzoyl phosphate phosphohydrolase, EC 3.6.1.7
   Benzoyl phosphate + H2O → Benzoate + Phosphate + H+  (cytosol)
   Genes: slg:SLGD_01498

2. Acylamide aminohydrolase, EC 3.5.1.4
   Benzamide + H2O → NH3 + Benzoate  (cytosol)
   Genes: lagg:B0E33_10030 or vei:Veis_0353

3. vanillin:NAD oxidoreductase, EC 1.2.1.67
   Vanillin + H2O + NAD ⇌ Vanillate + NADH + 2 H+  (cytosol)
   Genes: phr:C6569_00880 or pstg:E8M01_18255

4. 4-Nitrophenylphosphatase, EC 3.1.3.1, 3.1.3.2, 3.1.3.41
   4-Nitrophenyl phosphate + H2O ⇌ PNP + Phosphate  (cytosol)
   Genes: slg:SLGD_01944

Genes: slg:SLGD_01498, lagg:B0E33_10030, vei:Veis_0353, phr:C6569_00880, pstg:E8M01_18255, slg:SLGD_01944

Subsystem: Aminobenzoate degradation